Path2Models BMID000000142804: Riboflavin metabolism
Organism: Enterococcus sp. 7L76
3 reactions and 1 gene.
The model assigns no subsystems; reactions are grouped by the KEGG pathway of their KEGG reaction, so a group may be only a fragment of its pathway. Arrows are two-way because the pipeline did not curate directions.

1. ATP:FMN adenylyltransferase, EC 2.7.7.2
   H(+) + ATP + flavin mononucleotide <-> diphosphate(3-) + FAD  (intracellular)
   Genes: ENT_07330

2. ATP:riboflavin 5'-phosphotransferase, EC 2.7.1.26
   H(+) + flavin mononucleotide + ADP <-> riboflavin + ATP  (intracellular)
   Genes: ENT_07330

3. CTP:riboflavin 5'-phosphotransferase, EC 2.7.1.161
   H(+) + CDP + flavin mononucleotide <-> riboflavin + CTP(3-)  (intracellular)
   Genes: ENT_07330